TCA cycle in Staphylococcus epidermidis ATCC 12228
Subsystem of EMBL GEMs Staphylococcus epidermidis ATCC 12228, a genome-scale metabolic model of Staphylococcus epidermidis ATCC 12228. It holds 4 reactions and 6 genes.
The model file names no subsystems; reactions are grouped by the subsystem or pathway that their identifiers have in BiGG, VMH, KEGG or MetaCyc, so a group may be only a fragment of its pathway.

1. 2-oxoglutarate synthase (rev) (OOR3r), EC 1.2.7.3
   2-Oxoglutarate + CoA + H+ + Oxidized ferredoxin -> CO2 + Succinyl-CoA + Reduced ferredoxin  (cytosol)
   Genes: NP_764522.1 and NP_764523.1

2. Pyruvate carboxylase (PC), EC 6.4.1.1
   ATP + Bicarbonate + Pyruvate -> ADP + H+ + Oxaloacetate + Phosphate  (cytosol)
   Genes: NP_764368.1

3. Pyruvate dehydrogenase (dihydrolipoamide dehydrogenase) reversible (PDHcr), EC 1.8.1.4
   NAD+ + Dihydrolipoamide -> H+ + NADH + Lipoamide  (cytosol)
   Genes: NP_764349.1 or NP_764754.1

4. Oxoglutarate dehydrogenase (lipoamide) (AKGDa), EC 1.2.4.2
   2-Oxoglutarate + H+ + Lipoamide <-> CO2 + S Succinyldihydrolipoamide  (cytosol)
   Genes: NP_764652.1